One subsystem of Generated by homology with MetaCyc database (JunGeng/Microbiota-D3), a genome-scale metabolic model of an organism or community that the file does not name: 3 reactions and 4 genes.

reaction | equation | compartment | EC | gene rule | PMID
biotin--[acetyl-CoA carboxylase] synthetase;biotin-[acetyl-CoA-carboxylase] ligase | ATP + 3-methylcrotonoyl-CoA-carboxylase-lysine + biotin -> AMP + BCCP-biotin-L-lysine + diphosphate + H+ | system | 6.3.4.15 | WP_002575077.1 | -
acetyl-CoA carboxyltransferase;acetyl-CoA carboxylase;acetyl-CoA carboxytransferase;acetyl/propionyl-coa carboxylase alpha chain;Biotin carboxylase;acetyl CoA carboxytransferase | acetyl-CoA + a [BCCP dimer]-N6-carboxybiotinyl-L-lysine -> malonyl-CoA + a [BCCP dimer]-N6-biotinyl-L-lysine | system | 2.1.3.15 | WP_002577080.1 or WP_002577519.1 | -
biotin carboxylase;Biotin carboxylase | ATP + hydrogencarbonate + a [BCCP dimer]-N6-biotinyl-L-lysine -> ADP + H+ + phosphate + a [BCCP dimer]-N6-carboxybiotinyl-L-lysine | system | 6.3.4.14 | WP_002570804.1 or WP_002577519.1 | -

Genes: WP_002577080.1, WP_002577519.1, WP_002570804.1, WP_002575077.1

Subsystem: biotin-carboxyl carrier protein assembly